One subsystem of MAG9 (Sahak212/metabolic_models), a genome-scale metabolic model of an organism or community that the file does not name: 14 reactions and 2 genes.

reaction | equation | compartment | EC | gene rule | PMID
ATP:2'-deoxy-5-hydroxymethylcytidine-5'-diphosphate phosphotransferase | ATP + 2'-Deoxy-5-hydroxymethylcytidine-5'-diphosphate <-> ADP + 2'-Deoxy-5-hydroxymethylcytidine-5'-triphosphate | cytosol | 2.7.4.6 | contig_64_pilon_pilon_264803_264357 | -
ATP:UDP phosphotransferase | ATP + UDP <-> ADP + UTP | cytosol | 2.7.4.6 | contig_64_pilon_pilon_264803_264357 | -
ATP:GDP phosphotransferase | ATP + GDP <-> ADP + GTP | cytosol | 2.7.4.6 | contig_64_pilon_pilon_264803_264357 | -
ATP:nucleoside-diphosphate phosphotransferase | ATP + NDP <-> ADP + NTP | cytosol | 2.7.4.6 | contig_64_pilon_pilon_264803_264357 | -
ATP:CDP phosphotransferase | ATP + CDP <-> ADP + CTP | cytosol | 2.7.4.6 | contig_64_pilon_pilon_264803_264357 | -
ATP:IDP phosphotransferase | ATP + IDP <-> ADP + ITP | cytosol | 2.7.4.6 | contig_64_pilon_pilon_264803_264357 | -
ATP:dADP phosphotransferase | ATP + dADP <-> ADP + dATP | cytosol | 2.7.4.6 | contig_64_pilon_pilon_264803_264357 | -
ATP:dGDP phosphotransferase | ATP + dGDP <-> ADP + dGTP | cytosol | 2.7.4.6 | contig_64_pilon_pilon_264803_264357 | -
ATP:dTMP phosphotransferase | H+ + ATP + dTMP <-> ADP + dTDP | cytosol | 2.7.4.12, 2.7.4.13, 2.7.4.9 | contig_64_pilon_pilon_387072_386512 | -
ATP:dTDP phosphotransferase | ATP + dTDP <-> ADP + TTP | cytosol | 2.7.4.6 | contig_64_pilon_pilon_264803_264357 | -
ATP:dUMP phosphotransferase | H+ + ATP + dUMP <-> ADP + dUDP | cytosol | 2.7.4.12, 2.7.4.13, 2.7.4.9 | contig_64_pilon_pilon_387072_386512 | -
ATP:dUDP phosphotransferase | ATP + dUDP <-> ADP + dUTP | cytosol | 2.7.4.6 | contig_64_pilon_pilon_264803_264357 | -
ATP:dCDP phosphotransferase | ATP + dCDP <-> ADP + dCTP | cytosol | 2.7.4.6 | contig_64_pilon_pilon_264803_264357 | -
ATP:dIDP phosphotransferase | ATP + dIDP <-> ADP + dITP | cytosol | 2.7.4.6 | contig_64_pilon_pilon_264803_264357 | -

Genes: contig_64_pilon_pilon_264803_264357, contig_64_pilon_pilon_387072_386512

Subsystem: pyrimidine deoxyribonucleotide phosphorylation